ecModel_batch (SysBioChalmers/EnzymeConstrained_humanModels): Estrogen metabolism (part 1 of 4)
Organism: Homo sapiens
665 reactions and 25 genes.

1. (arm) (arm_HMR_2029)
   2 H+ + O2 + testosterone → pmet_HMR_2029  (cytosol)
   Genes: CYP2D6 or CYP1A1 or CYP4F11 or CYP3A7-CYP3A51P

2. (No1) (HMR_2029No1)
   2.2694e-06 prot_P10635 [extracellular] + pmet_HMR_2029 [cytosol] → 19-hydroxytestosterone [cytosol] + H2O [cytosol]
   Genes: CYP2D6

3. (arm) (arm_HMR_2030)
   19-hydroxytestosterone + 2 H+ + O2 → pmet_HMR_2030  (cytosol)
   Genes: CYP2D6 or CYP1A1 or CYP4F11 or CYP3A7-CYP3A51P

4. (No1) (HMR_2030No1)
   2.2694e-06 prot_P10635 [extracellular] + pmet_HMR_2030 [cytosol] → 19-oxo-testosterone [cytosol] + 2 H2O [cytosol]
   Genes: CYP2D6

5. (arm) (arm_HMR_2031)
   19-oxo-testosterone + 2 H+ + O2 → pmet_HMR_2031  (cytosol)
   Genes: CYP2D6 or CYP1A1 or CYP4F11 or CYP3A7-CYP3A51P

6. (No1) (HMR_2031No1)
   2.2694e-06 prot_P10635 [extracellular] + pmet_HMR_2031 [cytosol] → estradiol-17beta [cytosol] + formate [cytosol] + H2O [cytosol]
   Genes: CYP2D6

7. (arm) (arm_HMR_2042)
   estradiol-17beta + H+ + NADPH + O2 → pmet_HMR_2042  (cytosol)
   Genes: CYP2D6 or CYP1A1 or CYP4F11

8. (No1) (HMR_2042No1)
   2.1786e-05 prot_P10635 [extracellular] + pmet_HMR_2042 [cytosol] → 2-hydroxyestradiol-17beta [cytosol] + H2O [cytosol] + NADP+ [cytosol]
   Genes: CYP2D6

9. (arm) (arm_HMR_2045)
   2-hydroxyestradiol-17beta + SAM → pmet_HMR_2045  (cytosol)
   Genes: COMT or LRRC51 or TOMT

10. (No1) (HMR_2045No1)
   0.00028058 prot_P21964 [extracellular] + pmet_HMR_2045 [cytosol] → 2-methoxyestradiol-17beta [cytosol] + H+ [cytosol] + SAH [cytosol]
   Genes: COMT

11. (reversible) (arm) (arm_HMR_2045_REV)
   2-methoxyestradiol-17beta + H+ + SAH → pmet_HMR_2045_REV  (cytosol)
   Genes: COMT or LRRC51 or TOMT

12. (reversible) (No1) (HMR_2045_REVNo1)
   0.00028058 prot_P21964 [extracellular] + pmet_HMR_2045_REV [cytosol] → 2-hydroxyestradiol-17beta [cytosol] + SAM [cytosol]
   Genes: COMT

13. (reversible) (arm) (arm_HMR_2044_REV)
   2-hydroxyestradiol-17beta + SAM → pmet_HMR_2044_REV  (cytosol)
   Genes: COMT or LRRC51 or TOMT

14. (reversible) (No1) (HMR_2044_REVNo1)
   0.00028058 prot_P21964 [extracellular] + pmet_HMR_2044_REV [cytosol] → 2-hydroxy-3-methoxy-17beta-estradiol [cytosol] + H+ [cytosol] + SAH [cytosol]
   Genes: COMT

15. (arm) (arm_HMR_2044)
   2-hydroxy-3-methoxy-17beta-estradiol + H+ + SAH → pmet_HMR_2044  (cytosol)
   Genes: COMT or LRRC51 or TOMT

16. (No1) (HMR_2044No1)
   0.00028058 prot_P21964 [extracellular] + pmet_HMR_2044 [cytosol] → 2-hydroxyestradiol-17beta [cytosol] + SAM [cytosol]
   Genes: COMT

17. (reversible) (arm) (arm_HMR_2099_REV)
   2-hydroxyestradiol-17beta + H2O2 → pmet_HMR_2099_REV  (cytosol)
   Genes: TPO or PRDX6

18. (reversible) (No1) (HMR_2099_REVNo1)
   8.0283e-06 prot_P07202 [extracellular] + pmet_HMR_2099_REV [cytosol] → 17beta-estradiol-2,3-semiquinone [cytosol] + 2 H+ [cytosol] + H2O [cytosol]
   Genes: TPO

19. (arm) (arm_HMR_2099)
   17beta-estradiol-2,3-semiquinone + 2 H+ + H2O → pmet_HMR_2099  (cytosol)
   Genes: TPO or PRDX6

20. (No1) (HMR_2099No1)
   8.0283e-06 prot_P07202 [extracellular] + pmet_HMR_2099 [cytosol] → 2-hydroxyestradiol-17beta [cytosol] + H2O2 [cytosol]
   Genes: TPO

21. (No2) (HMR_2099No2)
   1.3275e-08 prot_P30041 [extracellular] + pmet_HMR_2099 [cytosol] → 2-hydroxyestradiol-17beta [cytosol] + H2O2 [cytosol]
   Genes: PRDX6

22. (reversible) (No2) (HMR_2099_REVNo2)
   2.9026e-07 prot_P30041 [extracellular] + pmet_HMR_2099_REV [cytosol] → 17beta-estradiol-2,3-semiquinone [cytosol] + 2 H+ [cytosol] + H2O [cytosol]
   Genes: PRDX6

23. (No2) (HMR_2044No2)
   0.00028058 prot_Q8WZ04 [extracellular] + pmet_HMR_2044 [cytosol] → 2-hydroxyestradiol-17beta [cytosol] + SAM [cytosol]
   Genes: LRRC51

24. (reversible) (No2) (HMR_2044_REVNo2)
   0.00028058 prot_Q8WZ04 [extracellular] + pmet_HMR_2044_REV [cytosol] → 2-hydroxy-3-methoxy-17beta-estradiol [cytosol] + H+ [cytosol] + SAH [cytosol]
   Genes: LRRC51

25. (reversible) (No2) (HMR_2045_REVNo2)
   0.00028058 prot_Q8WZ04 [extracellular] + pmet_HMR_2045_REV [cytosol] → 2-hydroxyestradiol-17beta [cytosol] + SAM [cytosol]
   Genes: LRRC51

26. (No2) (HMR_2045No2)
   0.00028058 prot_Q8WZ04 [extracellular] + pmet_HMR_2045 [cytosol] → 2-methoxyestradiol-17beta [cytosol] + H+ [cytosol] + SAH [cytosol]
   Genes: LRRC51

27. (No2) (HMR_2042No2)
   2.1786e-05 prot_P04798 [extracellular] + pmet_HMR_2042 [cytosol] → 2-hydroxyestradiol-17beta [cytosol] + H2O [cytosol] + NADP+ [cytosol]
   Genes: CYP1A1

28. (No3) (HMR_2042No3)
   0.0006065 prot_Q9HBI6 [extracellular] + pmet_HMR_2042 [cytosol] → 2-hydroxyestradiol-17beta [cytosol] + H2O [cytosol] + NADP+ [cytosol]
   Genes: CYP4F11

29. (No2) (HMR_2031No2)
   2.2694e-06 prot_P04798 [extracellular] + pmet_HMR_2031 [cytosol] → estradiol-17beta [cytosol] + formate [cytosol] + H2O [cytosol]
   Genes: CYP1A1

30. (No3) (HMR_2031No3)
   0.0006065 prot_Q9HBI6 [extracellular] + pmet_HMR_2031 [cytosol] → estradiol-17beta [cytosol] + formate [cytosol] + H2O [cytosol]
   Genes: CYP4F11

31. (No2) (HMR_2030No2)
   2.2694e-06 prot_P04798 [extracellular] + pmet_HMR_2030 [cytosol] → 19-oxo-testosterone [cytosol] + 2 H2O [cytosol]
   Genes: CYP1A1

32. (No3) (HMR_2030No3)
   0.0006065 prot_Q9HBI6 [extracellular] + pmet_HMR_2030 [cytosol] → 19-oxo-testosterone [cytosol] + 2 H2O [cytosol]
   Genes: CYP4F11

33. (No2) (HMR_2029No2)
   2.2694e-06 prot_P04798 [extracellular] + pmet_HMR_2029 [cytosol] → 19-hydroxytestosterone [cytosol] + H2O [cytosol]
   Genes: CYP1A1

34. (No3) (HMR_2029No3)
   0.0006065 prot_Q9HBI6 [extracellular] + pmet_HMR_2029 [cytosol] → 19-hydroxytestosterone [cytosol] + H2O [cytosol]
   Genes: CYP4F11

35. (arm) (arm_HMR_2032)
   4-androstene-3,17-dione + 2 H+ + O2 → pmet_HMR_2032  (cytosol)
   Genes: CYP2D6 or CYP1A1 or CYP4F11 or CYP3A7-CYP3A51P

36. (No1) (HMR_2032No1)
   2.2694e-06 prot_P10635 [extracellular] + pmet_HMR_2032 [cytosol] → 19-hydroxyandrostenedione [cytosol] + H2O [cytosol]
   Genes: CYP2D6

37. (arm) (arm_HMR_2033)
   19-hydroxyandrostenedione + 2 H+ + O2 → pmet_HMR_2033  (cytosol)
   Genes: CYP2D6 or CYP1A1 or CYP4F11 or CYP3A7-CYP3A51P

38. (No1) (HMR_2033No1)
   2.2694e-06 prot_P10635 [extracellular] + pmet_HMR_2033 [cytosol] → 19-oxoandrostenedione [cytosol] + 2 H2O [cytosol]
   Genes: CYP2D6

39. (arm) (arm_HMR_2034)
   19-oxoandrostenedione + 2 H+ + O2 → pmet_HMR_2034  (cytosol)
   Genes: CYP2D6 or CYP1A1 or CYP4F11 or CYP3A7-CYP3A51P

40. (No1) (HMR_2034No1)
   2.2694e-06 prot_P10635 [extracellular] + pmet_HMR_2034 [cytosol] → estrone [cytosol] + formate [cytosol] + H2O [cytosol]
   Genes: CYP2D6

41. (arm) (arm_HMR_2036)
   estrone + H+ + NADPH → pmet_HMR_2036  (cytosol)
   Genes: HSD17B6 or HSD17B7 or HSD17B12 or HSD17B11 or HSD17B8

42. (No1) (HMR_2036No1)
   4.7893e-05 prot_O14756 [extracellular] + pmet_HMR_2036 [cytosol] → estradiol-17beta [cytosol] + NADP+ [cytosol]
   Genes: HSD17B6

43. (No2) (HMR_2036No2)
   4.7893e-05 prot_P56937 [extracellular] + pmet_HMR_2036 [cytosol] → estradiol-17beta [cytosol] + NADP+ [cytosol]
   Genes: HSD17B7

44. (No3) (HMR_2036No3)
   1.5518e-06 prot_Q53GQ0 [extracellular] + pmet_HMR_2036 [cytosol] → estradiol-17beta [cytosol] + NADP+ [cytosol]
   Genes: HSD17B12

45. (No4) (HMR_2036No4)
   4.7893e-05 prot_Q8NBQ5 [extracellular] + pmet_HMR_2036 [cytosol] → estradiol-17beta [cytosol] + NADP+ [cytosol]
   Genes: HSD17B11

46. (No5) (HMR_2036No5)
   1.5518e-06 prot_Q92506 [extracellular] + pmet_HMR_2036 [cytosol] → estradiol-17beta [cytosol] + NADP+ [cytosol]
   Genes: HSD17B8

47. (arm) (arm_HMR_2053)
   estrone + H+ + NADPH + O2 → pmet_HMR_2053  (cytosol)
   Genes: CYP2D6 or CYP1A1 or CYP4F11

48. (No1) (HMR_2053No1)
   2.1786e-05 prot_P10635 [extracellular] + pmet_HMR_2053 [cytosol] → 16alpha-hydroxyestrone [cytosol] + H2O [cytosol] + NADP+ [cytosol]
   Genes: CYP2D6

49. (No2) (HMR_2053No2)
   2.1786e-05 prot_P04798 [extracellular] + pmet_HMR_2053 [cytosol] → 16alpha-hydroxyestrone [cytosol] + H2O [cytosol] + NADP+ [cytosol]
   Genes: CYP1A1

50. (No3) (HMR_2053No3)
   0.0006065 prot_Q9HBI6 [extracellular] + pmet_HMR_2053 [cytosol] → 16alpha-hydroxyestrone [cytosol] + H2O [cytosol] + NADP+ [cytosol]
   Genes: CYP4F11

51. (No2) (HMR_2034No2)
   2.2694e-06 prot_P04798 [extracellular] + pmet_HMR_2034 [cytosol] → estrone [cytosol] + formate [cytosol] + H2O [cytosol]
   Genes: CYP1A1

52. (No3) (HMR_2034No3)
   0.0006065 prot_Q9HBI6 [extracellular] + pmet_HMR_2034 [cytosol] → estrone [cytosol] + formate [cytosol] + H2O [cytosol]
   Genes: CYP4F11

53. (No2) (HMR_2033No2)
   2.2694e-06 prot_P04798 [extracellular] + pmet_HMR_2033 [cytosol] → 19-oxoandrostenedione [cytosol] + 2 H2O [cytosol]
   Genes: CYP1A1

54. (No3) (HMR_2033No3)
   0.0006065 prot_Q9HBI6 [extracellular] + pmet_HMR_2033 [cytosol] → 19-oxoandrostenedione [cytosol] + 2 H2O [cytosol]
   Genes: CYP4F11

55. (No2) (HMR_2032No2)
   2.2694e-06 prot_P04798 [extracellular] + pmet_HMR_2032 [cytosol] → 19-hydroxyandrostenedione [cytosol] + H2O [cytosol]
   Genes: CYP1A1

56. (No3) (HMR_2032No3)
   0.0006065 prot_Q9HBI6 [extracellular] + pmet_HMR_2032 [cytosol] → 19-hydroxyandrostenedione [cytosol] + H2O [cytosol]
   Genes: CYP4F11

57. (No1) (HMR_2038No1)
   estrone 3-sulfate [cytosol] + H2O [cytosol] + 4.2867e-05 prot_P08842 [extracellular] → estrone [cytosol] + H+ [cytosol] + sulfate [cytosol]
   Genes: STS

58. (arm) (arm_HMR_2043)
   estradiol-17beta + H+ + NADPH + O2 → pmet_HMR_2043  (endoplasmic reticulum)
   Genes: CYP2D6 or CYP1A1 or CYP4F11

59. (No1) (HMR_2043No1)
   2.1786e-05 prot_P10635 [extracellular] + pmet_HMR_2043 [endoplasmic reticulum] → 2-hydroxyestradiol-17beta [endoplasmic reticulum] + H2O [endoplasmic reticulum] + NADP+ [endoplasmic reticulum]
   Genes: CYP2D6

60. (No2) (HMR_2043No2)
   2.1786e-05 prot_P04798 [extracellular] + pmet_HMR_2043 [endoplasmic reticulum] → 2-hydroxyestradiol-17beta [endoplasmic reticulum] + H2O [endoplasmic reticulum] + NADP+ [endoplasmic reticulum]
   Genes: CYP1A1

61. (No3) (HMR_2043No3)
   0.0006065 prot_Q9HBI6 [extracellular] + pmet_HMR_2043 [endoplasmic reticulum] → 2-hydroxyestradiol-17beta [endoplasmic reticulum] + H2O [endoplasmic reticulum] + NADP+ [endoplasmic reticulum]
   Genes: CYP4F11

62. (arm) (arm_HMR_2054)
   estrone + H+ + NADPH + O2 → pmet_HMR_2054  (endoplasmic reticulum)
   Genes: CYP2D6 or CYP1A1 or CYP4F11

63. (No1) (HMR_2054No1)
   2.1786e-05 prot_P10635 [extracellular] + pmet_HMR_2054 [endoplasmic reticulum] → 16alpha-hydroxyestrone [endoplasmic reticulum] + H2O [endoplasmic reticulum] + NADP+ [endoplasmic reticulum]
   Genes: CYP2D6

64. (No2) (HMR_2054No2)
   2.1786e-05 prot_P04798 [extracellular] + pmet_HMR_2054 [endoplasmic reticulum] → 16alpha-hydroxyestrone [endoplasmic reticulum] + H2O [endoplasmic reticulum] + NADP+ [endoplasmic reticulum]
   Genes: CYP1A1

65. (No3) (HMR_2054No3)
   0.0006065 prot_Q9HBI6 [extracellular] + pmet_HMR_2054 [endoplasmic reticulum] → 16alpha-hydroxyestrone [endoplasmic reticulum] + H2O [endoplasmic reticulum] + NADP+ [endoplasmic reticulum]
   Genes: CYP4F11

66. (arm) (arm_HMR_2048)
   4-hydroxy-17beta-estradiol + SAM → pmet_HMR_2048  (cytosol)
   Genes: COMT or LRRC51 or TOMT

67. (No1) (HMR_2048No1)
   0.00028058 prot_P21964 [extracellular] + pmet_HMR_2048 [cytosol] → 4-methoxy-17beta-estradiol [cytosol] + H+ [cytosol] + SAH [cytosol]
   Genes: COMT

68. (reversible) (arm) (arm_HMR_2048_REV)
   4-methoxy-17beta-estradiol + H+ + SAH → pmet_HMR_2048_REV  (cytosol)
   Genes: COMT or LRRC51 or TOMT

69. (reversible) (No1) (HMR_2048_REVNo1)
   0.00028058 prot_P21964 [extracellular] + pmet_HMR_2048_REV [cytosol] → 4-hydroxy-17beta-estradiol [cytosol] + SAM [cytosol]
   Genes: COMT

70. (reversible) (arm) (arm_HMR_2088_REV)
   4-hydroxy-17beta-estradiol + H2O2 → pmet_HMR_2088_REV  (cytosol)
   Genes: TPO or PRDX6

71. (reversible) (No1) (HMR_2088_REVNo1)
   8.0283e-06 prot_P07202 [extracellular] + pmet_HMR_2088_REV [cytosol] → 17beta-estradiol-3,4-semiquinone [cytosol] + 2 H2O [cytosol]
   Genes: TPO

72. (arm) (arm_HMR_2088)
   17beta-estradiol-3,4-semiquinone + 2 H2O → pmet_HMR_2088  (cytosol)
   Genes: TPO or PRDX6

73. (No1) (HMR_2088No1)
   8.0283e-06 prot_P07202 [extracellular] + pmet_HMR_2088 [cytosol] → 4-hydroxy-17beta-estradiol [cytosol] + H2O2 [cytosol]
   Genes: TPO

74. (No2) (HMR_2088No2)
   1.3275e-08 prot_P30041 [extracellular] + pmet_HMR_2088 [cytosol] → 4-hydroxy-17beta-estradiol [cytosol] + H2O2 [cytosol]
   Genes: PRDX6

75. (reversible) (No2) (HMR_2088_REVNo2)
   2.9026e-07 prot_P30041 [extracellular] + pmet_HMR_2088_REV [cytosol] → 17beta-estradiol-3,4-semiquinone [cytosol] + 2 H2O [cytosol]
   Genes: PRDX6

76. (reversible) (No2) (HMR_2048_REVNo2)
   0.00028058 prot_Q8WZ04 [extracellular] + pmet_HMR_2048_REV [cytosol] → 4-hydroxy-17beta-estradiol [cytosol] + SAM [cytosol]
   Genes: LRRC51

77. (No2) (HMR_2048No2)
   0.00028058 prot_Q8WZ04 [extracellular] + pmet_HMR_2048 [cytosol] → 4-methoxy-17beta-estradiol [cytosol] + H+ [cytosol] + SAH [cytosol]
   Genes: LRRC51

78. (arm) (arm_HMR_2052)
   4-hydroxyestrone + SAM → pmet_HMR_2052  (cytosol)
   Genes: COMT or LRRC51 or TOMT

79. (No1) (HMR_2052No1)
   0.00028058 prot_P21964 [extracellular] + pmet_HMR_2052 [cytosol] → 4-methoxyestrone [cytosol] + H+ [cytosol] + SAH [cytosol]
   Genes: COMT

80. (reversible) (arm) (arm_HMR_2052_REV)
   4-methoxyestrone + H+ + SAH → pmet_HMR_2052_REV  (cytosol)
   Genes: COMT or LRRC51 or TOMT

81. (reversible) (No1) (HMR_2052_REVNo1)
   0.00028058 prot_P21964 [extracellular] + pmet_HMR_2052_REV [cytosol] → 4-hydroxyestrone [cytosol] + SAM [cytosol]
   Genes: COMT

82. (arm) (arm_HMR_2076)
   4-hydroxyestrone + H2O2 → pmet_HMR_2076  (cytosol)
   Genes: TPO or PRDX6

83. (No1) (HMR_2076No1)
   8.0283e-06 prot_P07202 [extracellular] + pmet_HMR_2076 [cytosol] → estrone-3,4-semiquinone [cytosol] + 2 H+ [cytosol] + H2O [cytosol]
   Genes: TPO

84. (reversible) (arm) (arm_HMR_2076_REV)
   estrone-3,4-semiquinone + 2 H+ + H2O → pmet_HMR_2076_REV  (cytosol)
   Genes: TPO or PRDX6

85. (reversible) (No1) (HMR_2076_REVNo1)
   8.0283e-06 prot_P07202 [extracellular] + pmet_HMR_2076_REV [cytosol] → 4-hydroxyestrone [cytosol] + H2O2 [cytosol]
   Genes: TPO

86. (reversible) (No2) (HMR_2076_REVNo2)
   1.3275e-08 prot_P30041 [extracellular] + pmet_HMR_2076_REV [cytosol] → 4-hydroxyestrone [cytosol] + H2O2 [cytosol]
   Genes: PRDX6

87. (No2) (HMR_2076No2)
   2.9026e-07 prot_P30041 [extracellular] + pmet_HMR_2076 [cytosol] → estrone-3,4-semiquinone [cytosol] + 2 H+ [cytosol] + H2O [cytosol]
   Genes: PRDX6

88. (reversible) (No2) (HMR_2052_REVNo2)
   0.00028058 prot_Q8WZ04 [extracellular] + pmet_HMR_2052_REV [cytosol] → 4-hydroxyestrone [cytosol] + SAM [cytosol]
   Genes: LRRC51

89. (No2) (HMR_2052No2)
   0.00028058 prot_Q8WZ04 [extracellular] + pmet_HMR_2052 [cytosol] → 4-methoxyestrone [cytosol] + H+ [cytosol] + SAH [cytosol]
   Genes: LRRC51

90. (arm) (arm_HMR_2058)
   2-hydroxyestrone + SAM → pmet_HMR_2058  (cytosol)
   Genes: COMT or LRRC51 or TOMT

91. (No1) (HMR_2058No1)
   0.00028058 prot_P21964 [extracellular] + pmet_HMR_2058 [cytosol] → 2-methoxyestrone [cytosol] + H+ [cytosol] + SAH [cytosol]
   Genes: COMT

92. (reversible) (arm) (arm_HMR_2058_REV)
   2-methoxyestrone + H+ + SAH → pmet_HMR_2058_REV  (cytosol)
   Genes: COMT or LRRC51 or TOMT

93. (reversible) (No1) (HMR_2058_REVNo1)
   0.00028058 prot_P21964 [extracellular] + pmet_HMR_2058_REV [cytosol] → 2-hydroxyestrone [cytosol] + SAM [cytosol]
   Genes: COMT

94. (arm) (arm_HMR_2061)
   2-hydroxyestrone + H2O2 → pmet_HMR_2061  (cytosol)
   Genes: TPO or PRDX6

95. (No1) (HMR_2061No1)
   8.0283e-06 prot_P07202 [extracellular] + pmet_HMR_2061 [cytosol] → estrone-2,3-semiquinone [cytosol] + 2 H+ [cytosol] + H2O [cytosol]
   Genes: TPO

96. (reversible) (arm) (arm_HMR_2061_REV)
   estrone-2,3-semiquinone + 2 H+ + H2O → pmet_HMR_2061_REV  (cytosol)
   Genes: TPO or PRDX6

97. (reversible) (No1) (HMR_2061_REVNo1)
   8.0283e-06 prot_P07202 [extracellular] + pmet_HMR_2061_REV [cytosol] → 2-hydroxyestrone [cytosol] + H2O2 [cytosol]
   Genes: TPO

98. (reversible) (arm) (arm_HMR_2060_REV)
   2-hydroxyestrone + SAM → pmet_HMR_2060_REV  (cytosol)
   Genes: COMT or LRRC51 or TOMT

99. (reversible) (No1) (HMR_2060_REVNo1)
   0.00028058 prot_P21964 [extracellular] + pmet_HMR_2060_REV [cytosol] → 2-hydroxy-3-methoxyestrone [cytosol] + H+ [cytosol] + SAH [cytosol]
   Genes: COMT

100. (arm) (arm_HMR_2060)
   2-hydroxy-3-methoxyestrone + H+ + SAH → pmet_HMR_2060  (cytosol)
   Genes: COMT or LRRC51 or TOMT

101. (No1) (HMR_2060No1)
   0.00028058 prot_P21964 [extracellular] + pmet_HMR_2060 [cytosol] → 2-hydroxyestrone [cytosol] + SAM [cytosol]
   Genes: COMT

102. (No2) (HMR_2060No2)
   0.00028058 prot_Q8WZ04 [extracellular] + pmet_HMR_2060 [cytosol] → 2-hydroxyestrone [cytosol] + SAM [cytosol]
   Genes: LRRC51

103. (reversible) (No2) (HMR_2060_REVNo2)
   0.00028058 prot_Q8WZ04 [extracellular] + pmet_HMR_2060_REV [cytosol] → 2-hydroxy-3-methoxyestrone [cytosol] + H+ [cytosol] + SAH [cytosol]
   Genes: LRRC51

104. (reversible) (No2) (HMR_2061_REVNo2)
   1.3275e-08 prot_P30041 [extracellular] + pmet_HMR_2061_REV [cytosol] → 2-hydroxyestrone [cytosol] + H2O2 [cytosol]
   Genes: PRDX6

105. (No2) (HMR_2061No2)
   2.9026e-07 prot_P30041 [extracellular] + pmet_HMR_2061 [cytosol] → estrone-2,3-semiquinone [cytosol] + 2 H+ [cytosol] + H2O [cytosol]
   Genes: PRDX6

106. (reversible) (No2) (HMR_2058_REVNo2)
   0.00028058 prot_Q8WZ04 [extracellular] + pmet_HMR_2058_REV [cytosol] → 2-hydroxyestrone [cytosol] + SAM [cytosol]
   Genes: LRRC51

107. (No2) (HMR_2058No2)
   0.00028058 prot_Q8WZ04 [extracellular] + pmet_HMR_2058 [cytosol] → 2-methoxyestrone [cytosol] + H+ [cytosol] + SAH [cytosol]
   Genes: LRRC51

108. (arm) (arm_HMR_2059)
   2-hydroxyestrone + SAM → pmet_HMR_2059  (endoplasmic reticulum)
   Genes: COMT or LRRC51 or TOMT

109. (No1) (HMR_2059No1)
   0.00028058 prot_P21964 [extracellular] + pmet_HMR_2059 [endoplasmic reticulum] → 2-methoxyestrone [endoplasmic reticulum] + H+ [endoplasmic reticulum] + SAH [endoplasmic reticulum]
   Genes: COMT

110. (reversible) (arm) (arm_HMR_2059_REV)
   2-methoxyestrone + H+ + SAH → pmet_HMR_2059_REV  (endoplasmic reticulum)
   Genes: COMT or LRRC51 or TOMT

111. (reversible) (No1) (HMR_2059_REVNo1)
   0.00028058 prot_P21964 [extracellular] + pmet_HMR_2059_REV [endoplasmic reticulum] → 2-hydroxyestrone [endoplasmic reticulum] + SAM [endoplasmic reticulum]
   Genes: COMT

112. (arm) (arm_HMR_2063)
   2-hydroxyestrone + H2O2 → pmet_HMR_2063  (endoplasmic reticulum)
   Genes: TPO or PRDX6

113. (No1) (HMR_2063No1)
   8.0283e-06 prot_P07202 [extracellular] + pmet_HMR_2063 [endoplasmic reticulum] → estrone-2,3-semiquinone [endoplasmic reticulum] + 2 H+ [endoplasmic reticulum] + H2O [endoplasmic reticulum]
   Genes: TPO

114. (reversible) (arm) (arm_HMR_2063_REV)
   estrone-2,3-semiquinone + 2 H+ + H2O → pmet_HMR_2063_REV  (endoplasmic reticulum)
   Genes: TPO or PRDX6

115. (reversible) (No1) (HMR_2063_REVNo1)
   8.0283e-06 prot_P07202 [extracellular] + pmet_HMR_2063_REV [endoplasmic reticulum] → 2-hydroxyestrone [endoplasmic reticulum] + H2O2 [endoplasmic reticulum]
   Genes: TPO

116. (reversible) (No2) (HMR_2063_REVNo2)
   1.3275e-08 prot_P30041 [extracellular] + pmet_HMR_2063_REV [endoplasmic reticulum] → 2-hydroxyestrone [endoplasmic reticulum] + H2O2 [endoplasmic reticulum]
   Genes: PRDX6

117. (No2) (HMR_2063No2)
   2.9026e-07 prot_P30041 [extracellular] + pmet_HMR_2063 [endoplasmic reticulum] → estrone-2,3-semiquinone [endoplasmic reticulum] + 2 H+ [endoplasmic reticulum] + H2O [endoplasmic reticulum]
   Genes: PRDX6

118. (reversible) (No2) (HMR_2059_REVNo2)
   0.00028058 prot_Q8WZ04 [extracellular] + pmet_HMR_2059_REV [endoplasmic reticulum] → 2-hydroxyestrone [endoplasmic reticulum] + SAM [endoplasmic reticulum]
   Genes: LRRC51

119. (No2) (HMR_2059No2)
   0.00028058 prot_Q8WZ04 [extracellular] + pmet_HMR_2059 [endoplasmic reticulum] → 2-methoxyestrone [endoplasmic reticulum] + H+ [endoplasmic reticulum] + SAH [endoplasmic reticulum]
   Genes: LRRC51

120. (arm) (arm_HMR_2068)
   2-hydroxyestrone-1-S-glutathione → pmet_HMR_2068  (cytosol)
   Genes: MGST1 or GSTP1 or MGST2 or GSTZ1 or GSTM1 or MGST3 or GSTO1 or GSTM4 or GSTA4 or GSTK1

121. (No1) (HMR_2068No1)
   2.8935e-08 prot_P10620 [extracellular] + pmet_HMR_2068 [cytosol] → estrone-2,3-quinone [cytosol] + GSH [cytosol]
   Genes: MGST1

122. (reversible) (arm) (arm_HMR_2068_REV)
   estrone-2,3-quinone + GSH → pmet_HMR_2068_REV  (cytosol)
   Genes: MGST1 or GSTP1 or MGST2 or GSTZ1 or GSTM1 or MGST3 or GSTO1 or GSTM4 or GSTA4 or GSTK1

123. (reversible) (No1) (HMR_2068_REVNo1)
   2.0276e-07 prot_P10620 [extracellular] + pmet_HMR_2068_REV [cytosol] → 2-hydroxyestrone-1-S-glutathione [cytosol]
   Genes: MGST1

124. (reversible) (No2) (HMR_2068_REVNo2)
   2.0276e-07 prot_P09211 [extracellular] + pmet_HMR_2068_REV [cytosol] → 2-hydroxyestrone-1-S-glutathione [cytosol]
   Genes: GSTP1

125. (reversible) (No3) (HMR_2068_REVNo3)
   2.0276e-07 prot_Q99735 [extracellular] + pmet_HMR_2068_REV [cytosol] → 2-hydroxyestrone-1-S-glutathione [cytosol]
   Genes: MGST2

126. (reversible) (No4) (HMR_2068_REVNo4)
   2.0276e-07 prot_O43708 [extracellular] + pmet_HMR_2068_REV [cytosol] → 2-hydroxyestrone-1-S-glutathione [cytosol]
   Genes: GSTZ1

127. (reversible) (No5) (HMR_2068_REVNo5)
   2.0276e-07 prot_P09488 [extracellular] + pmet_HMR_2068_REV [cytosol] → 2-hydroxyestrone-1-S-glutathione [cytosol]
   Genes: GSTM1

128. (reversible) (No6) (HMR_2068_REVNo6)
   2.0276e-07 prot_O14880 [extracellular] + pmet_HMR_2068_REV [cytosol] → 2-hydroxyestrone-1-S-glutathione [cytosol]
   Genes: MGST3

129. (reversible) (No7) (HMR_2068_REVNo7)
   2.0276e-07 prot_P78417 [extracellular] + pmet_HMR_2068_REV [cytosol] → 2-hydroxyestrone-1-S-glutathione [cytosol]
   Genes: GSTO1

130. (reversible) (No8) (HMR_2068_REVNo8)
   2.0276e-07 prot_Q03013 [extracellular] + pmet_HMR_2068_REV [cytosol] → 2-hydroxyestrone-1-S-glutathione [cytosol]
   Genes: GSTM4

131. (reversible) (No9) (HMR_2068_REVNo9)
   2.0276e-07 prot_O15217 [extracellular] + pmet_HMR_2068_REV [cytosol] → 2-hydroxyestrone-1-S-glutathione [cytosol]
   Genes: GSTA4

132. (reversible) (No10) (HMR_2068_REVNo10)
   2.0276e-07 prot_Q9Y2Q3 [extracellular] + pmet_HMR_2068_REV [cytosol] → 2-hydroxyestrone-1-S-glutathione [cytosol]
   Genes: GSTK1

133. (reversible) (arm) (arm_HMR_2072_REV)
   estrone-2,3-quinone + GSH → pmet_HMR_2072_REV  (cytosol)
   Genes: MGST1 or GSTP1 or MGST2 or GSTZ1 or GSTM1 or MGST3 or GSTO1 or GSTM4 or GSTA4 or GSTK1

134. (reversible) (No1) (HMR_2072_REVNo1)
   2.0276e-07 prot_P10620 [extracellular] + pmet_HMR_2072_REV [cytosol] → 2-hydroxyestrone-4-S-glutathione [cytosol]
   Genes: MGST1

135. (arm) (arm_HMR_2072)
   2-hydroxyestrone-4-S-glutathione → pmet_HMR_2072  (cytosol)
   Genes: MGST1 or GSTP1 or MGST2 or GSTZ1 or GSTM1 or MGST3 or GSTO1 or GSTM4 or GSTA4 or GSTK1

136. (No1) (HMR_2072No1)
   2.8935e-08 prot_P10620 [extracellular] + pmet_HMR_2072 [cytosol] → estrone-2,3-quinone [cytosol] + GSH [cytosol]
   Genes: MGST1

137. (arm) (arm_HMR_2095)
   17beta-estradiol-3,4-quinone + GSH → pmet_HMR_2095  (cytosol)
   Genes: MGST1 or GSTP1 or MGST2 or GSTZ1 or GSTM1 or MGST3 or GSTO1 or GSTM4 or GSTA4 or GSTK1

138. (No1) (HMR_2095No1)
   2.0276e-07 prot_P10620 [extracellular] + pmet_HMR_2095 [cytosol] → 4-hydroxy-17beta-estradiol-2-S-glutathione [cytosol]
   Genes: MGST1

139. (reversible) (arm) (arm_HMR_2095_REV)
   4-hydroxy-17beta-estradiol-2-S-glutathione → pmet_HMR_2095_REV  (cytosol)
   Genes: MGST1 or GSTP1 or MGST2 or GSTZ1 or GSTM1 or MGST3 or GSTO1 or GSTM4 or GSTA4 or GSTK1

140. (reversible) (No1) (HMR_2095_REVNo1)
   2.8935e-08 prot_P10620 [extracellular] + pmet_HMR_2095_REV [cytosol] → 17beta-estradiol-3,4-quinone [cytosol] + GSH [cytosol]
   Genes: MGST1

141. (arm) (arm_HMR_2106)
   17beta-estradiol-2,3-quinone + GSH → pmet_HMR_2106  (cytosol)
   Genes: MGST1 or GSTP1 or MGST2 or GSTZ1 or GSTM1 or MGST3 or GSTO1 or GSTM4 or GSTA4 or GSTK1

142. (No1) (HMR_2106No1)
   2.0276e-07 prot_P10620 [extracellular] + pmet_HMR_2106 [cytosol] → 2-hydroxy-17beta-estradiol-4-S-glutathione [cytosol]
   Genes: MGST1

143. (reversible) (arm) (arm_HMR_2106_REV)
   2-hydroxy-17beta-estradiol-4-S-glutathione → pmet_HMR_2106_REV  (cytosol)
   Genes: MGST1 or GSTP1 or MGST2 or GSTZ1 or GSTM1 or MGST3 or GSTO1 or GSTM4 or GSTA4 or GSTK1

144. (reversible) (No1) (HMR_2106_REVNo1)
   2.8935e-08 prot_P10620 [extracellular] + pmet_HMR_2106_REV [cytosol] → 17beta-estradiol-2,3-quinone [cytosol] + GSH [cytosol]
   Genes: MGST1

145. (arm) (arm_HMR_2110)
   17beta-estradiol-2,3-quinone + GSH → pmet_HMR_2110  (cytosol)
   Genes: MGST1 or GSTP1 or MGST2 or GSTZ1 or GSTM1 or MGST3 or GSTO1 or GSTM4 or GSTA4 or GSTK1

146. (No1) (HMR_2110No1)
   2.0276e-07 prot_P10620 [extracellular] + pmet_HMR_2110 [cytosol] → 2-hydroxy-17beta-estradiol-1-S-glutathione [cytosol]
   Genes: MGST1

147. (reversible) (arm) (arm_HMR_2110_REV)
   2-hydroxy-17beta-estradiol-1-S-glutathione → pmet_HMR_2110_REV  (cytosol)
   Genes: MGST1 or GSTP1 or MGST2 or GSTZ1 or GSTM1 or MGST3 or GSTO1 or GSTM4 or GSTA4 or GSTK1

148. (reversible) (No1) (HMR_2110_REVNo1)
   2.8935e-08 prot_P10620 [extracellular] + pmet_HMR_2110_REV [cytosol] → 17beta-estradiol-2,3-quinone [cytosol] + GSH [cytosol]
   Genes: MGST1

149. (reversible) (arm) (arm_HMR_2083_REV)
   estrone-3,4-quinone + GSH → pmet_HMR_2083_REV  (cytosol)
   Genes: MGST1 or GSTP1 or MGST2 or GSTZ1 or GSTM1 or MGST3 or GSTO1 or GSTM4 or GSTA4 or GSTK1

150. (reversible) (No1) (HMR_2083_REVNo1)
   2.0276e-07 prot_P10620 [extracellular] + pmet_HMR_2083_REV [cytosol] → 4-hydroxyestrone-2-S-glutathione [cytosol]
   Genes: MGST1

151. (arm) (arm_HMR_2083)
   4-hydroxyestrone-2-S-glutathione → pmet_HMR_2083  (cytosol)
   Genes: MGST1 or GSTP1 or MGST2 or GSTZ1 or GSTM1 or MGST3 or GSTO1 or GSTM4 or GSTA4 or GSTK1

152. (No1) (HMR_2083No1)
   2.8935e-08 prot_P10620 [extracellular] + pmet_HMR_2083 [cytosol] → estrone-3,4-quinone [cytosol] + GSH [cytosol]
   Genes: MGST1

153. (No2) (HMR_2083No2)
   2.8935e-08 prot_P09211 [extracellular] + pmet_HMR_2083 [cytosol] → estrone-3,4-quinone [cytosol] + GSH [cytosol]
   Genes: GSTP1

154. (No3) (HMR_2083No3)
   2.8935e-08 prot_Q99735 [extracellular] + pmet_HMR_2083 [cytosol] → estrone-3,4-quinone [cytosol] + GSH [cytosol]
   Genes: MGST2

155. (No4) (HMR_2083No4)
   2.8935e-08 prot_O43708 [extracellular] + pmet_HMR_2083 [cytosol] → estrone-3,4-quinone [cytosol] + GSH [cytosol]
   Genes: GSTZ1

156. (No5) (HMR_2083No5)
   2.8935e-08 prot_P09488 [extracellular] + pmet_HMR_2083 [cytosol] → estrone-3,4-quinone [cytosol] + GSH [cytosol]
   Genes: GSTM1

157. (No6) (HMR_2083No6)
   2.8935e-08 prot_O14880 [extracellular] + pmet_HMR_2083 [cytosol] → estrone-3,4-quinone [cytosol] + GSH [cytosol]
   Genes: MGST3

158. (No7) (HMR_2083No7)
   2.8935e-08 prot_P78417 [extracellular] + pmet_HMR_2083 [cytosol] → estrone-3,4-quinone [cytosol] + GSH [cytosol]
   Genes: GSTO1

159. (No8) (HMR_2083No8)
   2.8935e-08 prot_Q03013 [extracellular] + pmet_HMR_2083 [cytosol] → estrone-3,4-quinone [cytosol] + GSH [cytosol]
   Genes: GSTM4

160. (No9) (HMR_2083No9)
   2.8935e-08 prot_O15217 [extracellular] + pmet_HMR_2083 [cytosol] → estrone-3,4-quinone [cytosol] + GSH [cytosol]
   Genes: GSTA4

161. (No10) (HMR_2083No10)
   2.8935e-08 prot_Q9Y2Q3 [extracellular] + pmet_HMR_2083 [cytosol] → estrone-3,4-quinone [cytosol] + GSH [cytosol]
   Genes: GSTK1

162. (reversible) (No2) (HMR_2083_REVNo2)
   2.0276e-07 prot_P09211 [extracellular] + pmet_HMR_2083_REV [cytosol] → 4-hydroxyestrone-2-S-glutathione [cytosol]
   Genes: GSTP1

163. (reversible) (No3) (HMR_2083_REVNo3)
   2.0276e-07 prot_Q99735 [extracellular] + pmet_HMR_2083_REV [cytosol] → 4-hydroxyestrone-2-S-glutathione [cytosol]
   Genes: MGST2

164. (reversible) (No4) (HMR_2083_REVNo4)
   2.0276e-07 prot_O43708 [extracellular] + pmet_HMR_2083_REV [cytosol] → 4-hydroxyestrone-2-S-glutathione [cytosol]
   Genes: GSTZ1

165. (reversible) (No5) (HMR_2083_REVNo5)
   2.0276e-07 prot_P09488 [extracellular] + pmet_HMR_2083_REV [cytosol] → 4-hydroxyestrone-2-S-glutathione [cytosol]
   Genes: GSTM1

166. (reversible) (No6) (HMR_2083_REVNo6)
   2.0276e-07 prot_O14880 [extracellular] + pmet_HMR_2083_REV [cytosol] → 4-hydroxyestrone-2-S-glutathione [cytosol]
   Genes: MGST3

167. (reversible) (No7) (HMR_2083_REVNo7)
   2.0276e-07 prot_P78417 [extracellular] + pmet_HMR_2083_REV [cytosol] → 4-hydroxyestrone-2-S-glutathione [cytosol]
   Genes: GSTO1

168. (reversible) (No8) (HMR_2083_REVNo8)
   2.0276e-07 prot_Q03013 [extracellular] + pmet_HMR_2083_REV [cytosol] → 4-hydroxyestrone-2-S-glutathione [cytosol]
   Genes: GSTM4

169. (reversible) (No9) (HMR_2083_REVNo9)
   2.0276e-07 prot_O15217 [extracellular] + pmet_HMR_2083_REV [cytosol] → 4-hydroxyestrone-2-S-glutathione [cytosol]
   Genes: GSTA4

170. (reversible) (No10) (HMR_2083_REVNo10)
   2.0276e-07 prot_Q9Y2Q3 [extracellular] + pmet_HMR_2083_REV [cytosol] → 4-hydroxyestrone-2-S-glutathione [cytosol]
   Genes: GSTK1

171. (reversible) (No2) (HMR_2110_REVNo2)
   2.8935e-08 prot_P09211 [extracellular] + pmet_HMR_2110_REV [cytosol] → 17beta-estradiol-2,3-quinone [cytosol] + GSH [cytosol]
   Genes: GSTP1

172. (reversible) (No3) (HMR_2110_REVNo3)
   2.8935e-08 prot_Q99735 [extracellular] + pmet_HMR_2110_REV [cytosol] → 17beta-estradiol-2,3-quinone [cytosol] + GSH [cytosol]
   Genes: MGST2

173. (reversible) (No4) (HMR_2110_REVNo4)
   2.8935e-08 prot_O43708 [extracellular] + pmet_HMR_2110_REV [cytosol] → 17beta-estradiol-2,3-quinone [cytosol] + GSH [cytosol]
   Genes: GSTZ1

174. (reversible) (No5) (HMR_2110_REVNo5)
   2.8935e-08 prot_P09488 [extracellular] + pmet_HMR_2110_REV [cytosol] → 17beta-estradiol-2,3-quinone [cytosol] + GSH [cytosol]
   Genes: GSTM1

175. (reversible) (No6) (HMR_2110_REVNo6)
   2.8935e-08 prot_O14880 [extracellular] + pmet_HMR_2110_REV [cytosol] → 17beta-estradiol-2,3-quinone [cytosol] + GSH [cytosol]
   Genes: MGST3

176. (reversible) (No7) (HMR_2110_REVNo7)
   2.8935e-08 prot_P78417 [extracellular] + pmet_HMR_2110_REV [cytosol] → 17beta-estradiol-2,3-quinone [cytosol] + GSH [cytosol]
   Genes: GSTO1

177. (reversible) (No8) (HMR_2110_REVNo8)
   2.8935e-08 prot_Q03013 [extracellular] + pmet_HMR_2110_REV [cytosol] → 17beta-estradiol-2,3-quinone [cytosol] + GSH [cytosol]
   Genes: GSTM4

178. (reversible) (No9) (HMR_2110_REVNo9)
   2.8935e-08 prot_O15217 [extracellular] + pmet_HMR_2110_REV [cytosol] → 17beta-estradiol-2,3-quinone [cytosol] + GSH [cytosol]
   Genes: GSTA4